Stanieria-Cyanosphaera (paromita98/RECONSTRUCTION-OF-GENOME-SCALE-METABOLIC-MODEL): IMPSYN-HIGH-HCO3
Organism: Stanieria cyanosphaera
6 reactions and 4 genes.

- Adenylosuccinate ⇌ AMP + Fumarate in the cytosol. N6-(1,2-dicarboxyethyl)AMP AMP-lyase (fumarate-forming) (EC 4.3.2.2), encoded by NC_019748_1_327183_325891.
- SAICAR ⇌ H+ + Fumarate + AICAR in the cytosol. 1-(5'-Phosphoribosyl)-5-amino-4-(N-succinocarboxamide)-imidazole AMP-lyase (EC 4.3.2.2), encoded by NC_019748_1_327183_325891.
- 10-Formyltetrahydrofolate + AICAR ⇌ Tetrahydrofolate + FAICAR in the cytosol. 10-Formyltetrahydrofolate:5'-phosphoribosyl-5-amino-4-imidazolecarboxamide formyltransferase (EC 2.1.2.3), encoded by NC_019748_1_2856795_2858330.
- H2O + IMP ⇌ FAICAR in the cytosol. IMP 1,2-hydrolase (decyclizing) (EC 3.5.4.10), encoded by NC_019748_1_2856795_2858330.
- ATP + H2CO3 + AIR → Phosphate + H+ + ADP + 5'-Phosphoribosyl-4-carboxy-5-aminoimidazole in the cytosol. NCAIR synthetase and NCAIR mutase, encoded by NC_019748_1_3893346_3894095.
- ATP + L-Aspartate + 5'-Phosphoribosyl-4-carboxy-5-aminoimidazole → Phosphate + H+ + ADP + SAICAR in the cytosol. 1-(5-Phosphoribosyl)-5-amino-4-carboxyimidazole:L-aspartate ligase (ADP-forming) (EC 6.3.2.6), encoded by NC_019748_1_4237924_4237214.